MGYG000316505.gff (ParkinsonLab/ChickenGIT_modeling): 4-nitrotoluene degradation I
Organism: an organism or community that the file does not name
5 reactions and 3 genes.

1. Benzaldehyde:NAD+ oxidoreductase, EC 1.2.1.28
   H2O + NAD + Benzaldehyde <-> 2 H+ + NADH + Benzoate  (cytosol)
   Genes: MGYG000316505_7_53260_51785

2. Gentisate aldehyde:NAD+ oxidoreductase, EC 1.2.1.29
   H2O + NAD + Gentisate aldehyde <-> 2 H+ + NADH + Gentisate  (cytosol)
   Genes: MGYG000316505_7_53212_51797

3. 4-Hydroxyphenylacetaldehyde:NAD+ oxidoreductase, EC 1.2.1.5
   H2O + NAD + 4-Hydroxyphenylacetaldehyde <-> 2 H+ + NADH + 4-Hydroxyphenylacetate  (cytosol)
   Genes: MGYG000316505_7_53260_51785

4. 3,4-Dihydroxyphenylacetaldehyde:NAD+ oxidoreductase, EC 1.2.1.3, 1.1.1.70
   H2O + NAD + Protocatechuatealdehyde <-> 2 H+ + NADH + Homoprotocatechuate  (cytosol)
   Genes: MGYG000316505_12_25449_26753 or MGYG000316505_7_53212_51797

5. p-cumic aldehyde:NAD+ oxidoreductase, EC 1.2.1.29
   H2O + NAD + Cuminaldehyde <-> 2 H+ + NADH + p-Cumate  (cytosol)
   Genes: MGYG000316505_7_53212_51797